Pathway: Metabolic pathways - Escherichia fergusonii (part 8 of 9)
KEGG pathway efe01100
Organism: Escherichia fergusonii (Prokaryotes > Bacteria > Enterobacteria > Escherichia)
The steps and any description are KEGG's general ones. This genome's genes are matched to them by orthology.

Further reactions:
- Indole <=> L-Tryptophan. L-Serine + Indole <=> L-Tryptophan + H2O (R00674, EC 4.2.1.20). Catalysed by tryptophan synthase alpha chain: trpA; tryptophan synthase beta chain: trpB.
- Pyridoxal phosphate <=> Pyridoxamine phosphate. Pyridoxamine phosphate + H2O + Oxygen <=> Pyridoxal phosphate + Ammonia + Hydrogen peroxide (R00277, EC 1.4.3.5). Catalysed by pyridoxamine 5'-phosphate oxidase: pdxH.
- Pyridoxamine phosphate <=> Pyridoxamine. ATP + Pyridoxamine <=> ADP + Pyridoxamine phosphate (R02493, EC 2.7.1.35). Catalysed by pyridoxine kinase: pdxK, pdxY.
- D-Glucono-1,5-lactone <=> D-Glucose. D-Glucose + Ubiquinone <=> D-Glucono-1,5-lactone + Ubiquinol (R06620, EC 1.1.5.2). Catalysed by quinoprotein glucose dehydrogenase: gcd (EFER_0145).
- D-Gluconic acid <=> 6-Phospho-D-gluconate. ATP + D-Gluconic acid <=> ADP + 6-Phospho-D-gluconate (R01737, EC 2.7.1.12). Catalysed by gluconokinase: gntK (EFER_3413).
- O-Phospho-L-serine <=> L-Cysteine. O-Phospho-L-serine + Hydrogen sulfide <=> L-Cysteine + Orthophosphate (R07274, EC 2.5.1.47). Catalysed by cysteine synthase: cysK.
- Thiamine <=> Thiamin monophosphate. ATP + Thiamine <=> ADP + Thiamin monophosphate (R02134, EC 2.7.1.89). Catalysed by thiamine kinase: thiK (EFER_1822).
- Thymine <=> Thymidine. Thymidine + Orthophosphate <=> Thymine + 2-Deoxy-D-ribose 1-phosphate (R01570, EC 2.4.2.2, 2.4.2.4). Catalysed by thymidine phosphorylase: deoA (EFER_4479); purine/pyrimidine-nucleoside phosphorylase: yaiE.
- Thymidine <=> dTMP. ATP + Thymidine <=> ADP + dTMP (R01567, EC 2.7.1.21). Catalysed by thymidine kinase: tdk (EFER_1717).
- dTTP <=> dTMP. dTTP + H2O <=> dTMP + Diphosphate (R11323, EC 3.6.1.9, 3.6.1.-). Catalysed by nucleoside triphosphate diphosphatase: mazG; nucleoside triphosphate pyrophosphatase: yhdE.
- dTMP <=> Thymine. dTMP + H2O <=> Thymine + 2-Deoxy-D-ribose 1-phosphate (R12956, EC 3.2.2.10). Catalysed by pyrimidine/purine-5'-nucleotide nucleosidase: ygdH.
- Thymidine <=> dTMP. dTMP + H2O <=> Thymidine + Orthophosphate (R01569, EC 3.1.3.5, 3.1.3.89, 3.1.3.-). Catalysed by 5'-nucleotidase: nagD; 5'/3'-nucleotidase: surE; 5'-nucleotidase: yfdR; 5'-deoxynucleotidase: yfbR; pyrimidine 5'-nucleotidase: yjjG; 5'-nucleotidase / UDP-sugar diphosphatase: ushA.
- 7,8-Diaminononanoate <=> 8-Amino-7-(carboxyamino)nonanoate. 7,8-Diaminononanoate + CO2 <=> 8-Amino-7-(carboxyamino)nonanoate (R12933, EC 6.3.3.3). Catalysed by dethiobiotin synthetase: ynfK, bioD.
- 3-Hydroxypimeloyl-CoA <=> 3-Oxopimeloyl-CoA. 3-Hydroxypimeloyl-CoA + NAD+ <=> 3-Oxopimeloyl-CoA + NADH + H+ (R05305, EC 1.1.1.35). Catalysed by 3-hydroxyacyl-CoA dehydrogenase / enoyl-CoA hydratase / 3-hydroxybutyryl-CoA epimerase: yfcX; 3-hydroxyacyl-CoA dehydrogenase / enoyl-CoA hydratase / 3-hydroxybutyryl-CoA epimerase / enoyl-CoA isomerase: fadB.
- 3-Oxopimeloyl-CoA <=> Glutaryl-CoA. 3-Oxopimeloyl-CoA + CoA <=> Glutaryl-CoA + Acetyl-CoA (R05586, EC 2.3.1.16). Catalysed by acetyl-CoA acyltransferase: yfcY, fadA.
- Biotin <=> Biotinyl-5'-AMP. ATP + Biotin <=> Diphosphate + Biotinyl-5'-AMP (R01074, EC 6.3.4.15). Catalysed by BirA family transcriptional regulator, biotin operon repressor / biotin---[acetyl-CoA-carboxylase] ligase: birA (EFER_3778).
- Biotinyl-5'-AMP <=> Holo-[carboxylase]. Biotinyl-5'-AMP + Apo-[carboxylase] <=> AMP + Holo-[carboxylase] (R05145, EC 6.3.4.15). Catalysed by BirA family transcriptional regulator, biotin operon repressor / biotin---[acetyl-CoA-carboxylase] ligase: birA.
- HCO3- <=> CO2. HCO3- + H+ <=> CO2 + H2O (R10092, EC 4.2.1.1). Catalysed by carbonic anhydrase: can (EFER_0147).
- Starch <=> Dextrin. Starch <=> Dextrin + Maltose (R02112, EC 3.2.1.1). Catalysed by alpha-amylase: amyA (EFER_1166), malS (EFER_3569).
- Maltodextrin <=> Maltose. Maltodextrin + H2O <=> Maltose (R11262, EC 3.2.1.1). Catalysed by alpha-amylase: amyA, malS.
- Maltose <=> D-Glucose. Maltose + H2O <=> 2 D-Glucose (R00028, EC 3.2.1.20). Catalysed by alpha-glucosidase: malZ.
- Maltose <=> D-Glucose. Amylose + n D-Glucose <=> n Maltose (R05196, EC 2.4.1.25). Catalysed by 4-alpha-glucanotransferase: malQ.
- Tetrahydrobiopterin <=> 7,8-Dihydrobiopterin. Tetrahydrobiopterin + NADP+ <=> 7,8-Dihydrobiopterin + NADPH + H+ (R11765, EC 1.5.1.3). Catalysed by dihydrofolate reductase: folA.
- O-Acetyl-L-serine <=> S-Sulfo-L-cysteine. O-Acetyl-L-serine + Thiosulfate <=> S-Sulfo-L-cysteine + Acetate (R03132, EC 2.5.1.144). Catalysed by S-sulfo-L-cysteine synthase (O-acetyl-L-serine-dependent): cysM (EFER_0752).
- Naringenin <=> Naringenin 7-O-beta-D-glucoside. Naringenin 7-O-beta-D-glucoside + H2O <=> Naringenin + beta-D-Glucose (R13081, EC 3.2.1.21). Catalysed by beta-glucosidase: bglX.
- N-Acetylneuraminate <=> N-Acetyl-D-mannosamine. N-Acetylneuraminate <=> N-Acetyl-D-mannosamine + Pyruvate (R01811, EC 4.1.3.3). Catalysed by N-acetylneuraminate lyase: nanA (EFER_3196).
- Tyramine <=> 4-Hydroxyphenylacetaldehyde. Tyramine + H2O + Oxygen <=> 4-Hydroxyphenylacetaldehyde + Ammonia + Hydrogen peroxide (R02382, EC 1.4.3.21). Catalysed by primary-amine oxidase: tynA.
- 1,3-Diaminopropane <=> 3-Aminopropanal. 1,3-Diaminopropane + Oxygen + H2O <=> 3-Aminopropanal + Ammonia + Hydrogen peroxide (R03139, EC 1.4.3.21). Catalysed by primary-amine oxidase: tynA.
- (S)-4-Hydroxymandelonitrile <=> Dhurrin. Dhurrin + H2O <=> (S)-4-Hydroxymandelonitrile + beta-D-Glucose (R10035, EC 3.2.1.21). Catalysed by beta-glucosidase: bglX.
- Galactosylceramide <=> Sulfatide. Sulfatide + H2O <=> Galactosylceramide + Sulfate (R04856, EC 3.1.6.1). Catalysed by arylsulfatase: aslA (EFER_3705).
- Reduced FMN <=> FMN. Reduced FMN + NADP+ <=> FMN + NADPH + H+ (R05706, EC 1.5.1.38). Catalysed by FMN reductase: ssuE.
- Reduced FMN <=> Prenylated FMNH2. Dimethylallyl phosphate + Reduced FMN <=> Prenylated FMNH2 + Orthophosphate (R11225, EC 2.5.1.129). Catalysed by flavin prenyltransferase: EFER_0330, ubiX.
- 2-Hydroxyhepta-2,4-dienedioate <=> 2,4-Dihydroxyhept-2-enedioate. 2-Hydroxyhepta-2,4-dienedioate + H2O <=> 2,4-Dihydroxyhept-2-enedioate (R06897, EC 4.2.1.-). Catalysed by 2-oxo-hept-3-ene-1,7-dioate hydratase: hpaH (EFER_3066).
- 2-Oxohept-3-enedioate <=> 2,4-Dihydroxyhept-2-enedioate. 2-Oxohept-3-enedioate + H2O <=> 2,4-Dihydroxyhept-2-enedioate (R04132, EC 4.2.1.-). Catalysed by 2-oxo-hept-3-ene-1,7-dioate hydratase: hpaH.
- L-Ribulose 5-phosphate <=> L-Ribulose. ATP + L-Ribulose <=> ADP + L-Ribulose 5-phosphate (R02439, EC 2.7.1.16). Catalysed by L-ribulokinase: araB.
- S-(Hydroxymethyl)glutathione <=> S-Formylglutathione. S-(Hydroxymethyl)glutathione + NAD+ <=> S-Formylglutathione + NADH + H+ (R06983, EC 1.1.1.284). Catalysed by S-(hydroxymethyl)glutathione dehydrogenase / alcohol dehydrogenase: frmA.
- S-Formylglutathione <=> Formate. S-Formylglutathione + H2O <=> Formate + Glutathione (R00527, EC 3.1.2.12). Catalysed by S-formylglutathione hydrolase: frmC (EFER_2239).
- Trimethylamine <=> Trimethylamine N-oxide. Trimethylamine + 2 Ferricytochrome c + H2O <=> Trimethylamine N-oxide + 2 Ferrocytochrome c + 2 H+ (R02560, EC 1.7.2.3). Catalysed by trimethylamine-N-oxide reductase (cytochrome c): torA (EFER_1192).
- Trimethylamine <=> Betaine. Acetyl phosphate + Trimethylamine + Thioredoxin disulfide + H2O <=> Betaine + Orthophosphate + Thioredoxin (R07228, EC 1.21.4.4). Catalysed by glycine/sarcosine/betaine reductase complex component A: EFER_3018, EFER_3019; glycine/sarcosine/betaine reductase complex component C subunit alpha: EFER_3016; glycine/sarcosine/betaine reductase complex component C subunit beta: EFER_3017.
- Molybdoenzyme molybdenum cofactor <=> Guanylyl molybdenum cofactor. Molybdoenzyme molybdenum cofactor + GTP <=> Guanylyl molybdenum cofactor + Diphosphate (R11581, EC 2.7.7.77). Catalysed by molybdenum cofactor guanylyltransferase: mobA (EFER_3619).
- Molybdoenzyme molybdenum cofactor <=> Cytidylyl molybdenum cofactor. Molybdoenzyme molybdenum cofactor + CTP <=> Cytidylyl molybdenum cofactor + Diphosphate (R11582, EC 2.7.7.76). Catalysed by molybdenum cofactor cytidylyltransferase: EFER_2823.
- Dopamine <=> 3,4-Dihydroxyphenylacetaldehyde. Dopamine + H2O + Oxygen <=> 3,4-Dihydroxyphenylacetaldehyde + Ammonia + Hydrogen peroxide (R04300, EC 1.4.3.21). Catalysed by primary-amine oxidase: tynA.
- 5-Oxoproline <=> L-Glutamate. ATP + 5-Oxoproline + 2 H2O <=> ADP + Orthophosphate + L-Glutamate (R00251, EC 3.5.2.9). Catalysed by 5-oxoprolinase (ATP-hydrolysing) subunit A: ybgL (EFER_2404); 5-oxoprolinase (ATP-hydrolysing) subunit B: ybgJ (EFER_2406); 5-oxoprolinase (ATP-hydrolysing) subunit C: ybgK (EFER_2405).
- Propanoate <=> Propanoyl-CoA. ATP + Propanoate + CoA <=> AMP + Diphosphate + Propanoyl-CoA (R00925, EC 6.2.1.1, 6.2.1.17). Catalysed by acetyl-CoA synthetase: acs; propionyl-CoA synthetase: prpE (EFER_2657).
- Propanoate <=> Propanoyl-CoA. Acetyl-CoA + Propanoate <=> Acetate + Propanoyl-CoA (R00928, EC 2.8.3.1). Catalysed by propionate CoA-transferase: EFER_4261.
- Propanoate <=> Propanoyl phosphate. ATP + Propanoate <=> ADP + Propanoyl phosphate (R01353, EC 2.7.2.1, 2.7.2.15). Catalysed by acetate kinase: ackA; propionate kinase: EFER_2027.
- D-Galactosamine 6-phosphate <=> D-Tagatose 6-phosphate. D-Galactosamine 6-phosphate + H2O <=> D-Tagatose 6-phosphate + Ammonia (R08365, EC 3.5.99.-). Catalysed by D-galactosamine 6-phosphate deaminase/isomerase: agaS (EFER_4355).
- D-Tagatose 6-phosphate <=> D-Tagatose 1,6-bisphosphate. D-Tagatose 6-phosphate + ATP <=> D-Tagatose 1,6-bisphosphate + ADP (R03236, EC 2.7.1.11). Catalysed by 6-phosphofructokinase 1: pfkA; 6-phosphofructokinase 2: pfkB.
- D-Tagatose 1,6-bisphosphate <=> D-Glyceraldehyde 3-phosphate. D-Tagatose 1,6-bisphosphate <=> Glycerone phosphate + D-Glyceraldehyde 3-phosphate (R01069, EC 4.1.2.40). Catalysed by tagatose 1,6-diphosphate aldolase GatY/KbaY: EFER_3476, kbaY (EFER_4354); D-tagatose-1,6-bisphosphate aldolase subunit GatZ/KbaZ: kbaZ (EFER_4361).
- D-Tagatose 6-phosphate <=> D-Tagatose 1,6-bisphosphate. CTP + D-Tagatose 6-phosphate <=> CDP + D-Tagatose 1,6-bisphosphate (R03237, EC 2.7.1.11). Catalysed by 6-phosphofructokinase 1: pfkA; 6-phosphofructokinase 2: pfkB.
- D-Tagatose 6-phosphate <=> D-Tagatose 1,6-bisphosphate. UTP + D-Tagatose 6-phosphate <=> UDP + D-Tagatose 1,6-bisphosphate (R03238, EC 2.7.1.11). Catalysed by 6-phosphofructokinase 1: pfkA; 6-phosphofructokinase 2: pfkB.
- D-Tagatose 6-phosphate <=> D-Tagatose 1,6-bisphosphate. ITP + D-Tagatose 6-phosphate <=> IDP + D-Tagatose 1,6-bisphosphate (R03239, EC 2.7.1.11). Catalysed by 6-phosphofructokinase 1: pfkA; 6-phosphofructokinase 2: pfkB.
- myo-Inositol 4-phosphate <=> myo-Inositol. myo-Inositol 4-phosphate + H2O <=> myo-Inositol + Orthophosphate (R01186, EC 3.1.3.25). Catalysed by myo-inositol-1(or 4)-monophosphatase: suhB.
- Glycerone <=> Glycerol. Glycerol + NAD+ <=> Glycerone + NADH + H+ (R01034, EC 1.1.1.6). Catalysed by glycerol dehydrogenase: gldA (EFER_3817).
- 4-Aminobutyraldehyde <=> 4-Aminobutanoate. 4-Aminobutyraldehyde + NAD+ + H2O <=> 4-Aminobutanoate + NADH + H+ (R02549, EC 1.2.1.19). Catalysed by aminobutyraldehyde dehydrogenase: ydcW.
- N-Methylputrescine <=> 1-Methylpyrrolinium. N-Methylputrescine + Oxygen + H+ <=> 1-Methylpyrrolinium + Hydrogen peroxide + Ammonia (R04027, EC 1.4.3.21). Catalysed by primary-amine oxidase: tynA.
- Putrescine <=> N-Acetylputrescine. Acetyl-CoA + Putrescine <=> CoA + N-Acetylputrescine (R01154, EC 2.3.1.57). Catalysed by diamine N-acetyltransferase: speG (EFER_1522).
- Putrescine <=> 4-Aminobutyraldehyde. Putrescine + 2-Oxoglutarate <=> 4-Aminobutyraldehyde + L-Glutamate (R01155, EC 2.6.1.82). Catalysed by putrescine aminotransferase: ygjG.
- 3,4-Dihydroxymandelaldehyde <=> 3,4-Dihydroxyphenylethyleneglycol. 3,4-Dihydroxyphenylethyleneglycol + NAD+ <=> 3,4-Dihydroxymandelaldehyde + NADH + H+ (R04880, EC 1.1.1.1). Catalysed by alcohol dehydrogenase: EFER_3870; S-(hydroxymethyl)glutathione dehydrogenase / alcohol dehydrogenase: frmA; acetaldehyde dehydrogenase / alcohol dehydrogenase: adhE; alcohol dehydrogenase, propanol-preferring: adhP; alcohol dehydrogenase: yiaY (EFER_3583).
- Creatinine <=> N-Methylhydantoin. Creatinine + H2O <=> N-Methylhydantoin + Ammonia (R02922, EC 3.5.4.21). Catalysed by cytosine/creatinine deaminase: codA.
- L-Glutamate 5-semialdehyde <=> L-Glutamate. L-Glutamate 5-semialdehyde + NAD+ + H2O <=> L-Glutamate + NADH + H+ (R00245, EC 1.2.1.88). Catalysed by RHH-type transcriptional regulator, proline utilization regulon repressor / proline dehydrogenase / delta 1-pyrroline-5-carboxylate dehydrogenase: putA.
- 3'-Phosphoadenylyl sulfate <=> Adenylyl sulfate. 3'-Phosphoadenylyl sulfate + H2O <=> Adenylyl sulfate + Orthophosphate (R00508, EC 3.1.3.7). Catalysed by 3'(2'), 5'-bisphosphate nucleotidase: cysQ (EFER_4274).
- Galactitol <=> Galactitol 1-phosphate. Galactitol + Protein N(pi)-phospho-L-histidine <=> Galactitol 1-phosphate + Protein histidine (R05570, EC 2.7.1.200). Catalysed by galactitol PTS system EIIA component: EFER_3471; galactitol PTS system EIIB component: EFER_3472; galactitol PTS system EIIC component: EFER_3473.
- D-Galactose <=> D-Tagatose (R13545, EC 5.3.1.4). Catalysed by L-arabinose isomerase: araA.
- Lactose <=> alpha-D-Glucose + D-Galactose. Lactose + H2O <=> alpha-D-Glucose + D-Galactose (R01678, EC 3.2.1.23). Catalysed by beta-galactosidase: EFER_2656.
- sn-Glycerol 3-phosphate <=> Glycerone phosphate. sn-Glycerol 3-phosphate + NAD+ <=> Glycerone phosphate + NADH + H+ (R00842, EC 1.1.1.94). Catalysed by glycerol-3-phosphate dehydrogenase (NAD(P)+): gpsA (EFER_3602).
- sn-Glycerol 3-phosphate <=> Glycerone phosphate. sn-Glycerol 3-phosphate + NADP+ <=> Glycerone phosphate + NADPH + H+ (R00844, EC 1.1.1.94). Catalysed by glycerol-3-phosphate dehydrogenase (NAD(P)+): gpsA.
- sn-Glycerol 3-phosphate <=> Glycerol. ATP + Glycerol <=> ADP + sn-Glycerol 3-phosphate (R00847, EC 2.7.1.30). Catalysed by glycerol kinase: EFER_2517, glpK (EFER_3847).
- sn-Glycerol 3-phosphate <=> Glycerone phosphate. sn-Glycerol 3-phosphate + FAD <=> Glycerone phosphate + FADH2 (R00848, EC 1.1.5.3). Catalysed by glycerol-3-phosphate dehydrogenase: glpA (EFER_0925), glpD (EFER_3394); glycerol-3-phosphate dehydrogenase subunit B: glpB (EFER_0924); glycerol-3-phosphate dehydrogenase subunit C: glpC (EFER_0923).
- sn-Glycerol 3-phosphate <=> 1-Acyl-sn-glycerol 3-phosphate. Acyl phosphate + sn-Glycerol 3-phosphate <=> 1-Acyl-sn-glycerol 3-phosphate + Orthophosphate (R12241, EC 2.3.1.275). Catalysed by acyl phosphate:glycerol-3-phosphate acyltransferase: plsY (EFER_3004).
- 1-Organyl-2-lyso-sn-glycero-3-phosphocholine <=> 1-Radyl-2-acyl-sn-glycero-3-phosphocholine. 1-Radyl-2-acyl-sn-glycero-3-phosphocholine + H2O <=> 1-Organyl-2-lyso-sn-glycero-3-phosphocholine + Carboxylate (R07387, EC 3.1.1.4). Catalysed by phospholipase A1/A2: pldA.
- 1,2-Diacyl-sn-glycerol <=> Phosphatidate. ATP + 1,2-Diacyl-sn-glycerol <=> ADP + Phosphatidate (R02240, EC 2.7.1.107). Catalysed by diacylglycerol kinase (ATP): dgkA (EFER_4133).
- N-Acetyl-D-glucosamine 6-phosphate <=> D-Glucosamine 6-phosphate. N-Acetyl-D-glucosamine 6-phosphate + H2O <=> D-Glucosamine 6-phosphate + Acetate (R02059, EC 3.5.1.25). Catalysed by N-acetylglucosamine-6-phosphate deacetylase: nagA (EFER_2432).
- N-Acetyl-D-glucosamine 6-phosphate <=> N-Acetyl-D-mannosamine 6-phosphate (R02087, EC 5.1.3.9). Catalysed by N-acylglucosamine-6-phosphate 2-epimerase: nanE (EFER_3194).
- N-Acetyl-D-glucosamine 6-phosphate <=> N-Acetylmuramic acid 6-phosphate. (R)-Lactate + N-Acetyl-D-glucosamine 6-phosphate <=> N-Acetylmuramic acid 6-phosphate + H2O (R08555, EC 4.2.1.126). Catalysed by N-acetylmuramic acid 6-phosphate etherase: yfeU (EFER_0744).
- Phytic acid <=> Inositol 1,2,3,5,6-pentakisphosphate. Phytic acid + H2O <=> Inositol 1,2,3,5,6-pentakisphosphate + Orthophosphate (R03372, EC 3.1.3.26). Catalysed by 4-phytase / acid phosphatase: EFER_3043.
- Ethanolamine <=> Acetaldehyde. Ethanolamine <=> Acetaldehyde + Ammonia (R00749, EC 4.3.1.7). Catalysed by ethanolamine ammonia-lyase large subunit: eutB (EFER_0729); ethanolamine ammonia-lyase small subunit: eutC (EFER_0730); ethanolamine utilization protein EutA: eutA (EFER_0728).
- CDP-diacylglycerol <=> Phosphatidylglycerophosphate. CDP-diacylglycerol + sn-Glycerol 3-phosphate <=> CMP + Phosphatidylglycerophosphate (R01801, EC 2.7.8.5). Catalysed by CDP-diacylglycerol---glycerol-3-phosphate 3-phosphatidyltransferase: pgsA (EFER_1182).
- Phosphatidylglycerophosphate <=> Phosphatidylglycerol. Phosphatidylglycerophosphate + H2O <=> Phosphatidylglycerol + Orthophosphate (R02029, EC 3.1.3.27). Catalysed by phosphatidylglycerophosphatase A: pgpA (EFER_2607); phosphatidylglycerophosphatase B: pgpB (EFER_1676).
- Cardiolipin <=> Phosphatidylglycerol. 2 Phosphatidylglycerol <=> Cardiolipin + Glycerol (R07390, EC 2.7.8.-). Catalysed by cardiolipin synthase A/B: cls (EFER_1705), ybhO (EFER_2319).
- Cardiolipin <=> Phosphatidylglycerol. Phosphatidylglycerol + Phosphatidylethanolamine <=> Cardiolipin + Ethanolamine (R11062, EC 2.7.8.-). Catalysed by cardiolipin synthase C: ymdC (EFER_1883).
- D-Glucose 6-phosphate <=> D-Glucose. ATP + D-Glucose <=> ADP + D-Glucose 6-phosphate (R00299, EC 2.7.1.2). Catalysed by glucokinase: glk.
- D-Glucose 6-phosphate <=> D-Fructose 6-phosphate (R00771, EC 5.3.1.9). Catalysed by glucose-6-phosphate isomerase: pgi.
- Lactosylceramide <=> Glucosylceramide. Lactosylceramide + H2O <=> Glucosylceramide + D-Galactose (R03355, EC 3.2.1.23). Catalysed by beta-galactosidase: EFER_2656.
- Glutathione <=> Cys-Gly. Glutathione + H2O <=> Cys-Gly + L-Glutamate (R00494, EC 3.4.19.13). Catalysed by gamma-glutamyltranspeptidase / glutathione hydrolase: ggt (EFER_3419).
- Cys-Gly <=> Glycine + L-Cysteine. Cys-Gly + H2O <=> L-Cysteine + Glycine (R00899, EC 3.4.11.1, 3.4.11.2, 3.4.11.23, 3.4.13.-). Catalysed by leucyl aminopeptidase: pepA (EFER_4342); aminopeptidase N: pepN (EFER_1076); dipeptidase D: pepD (EFER_2741); PepB aminopeptidase: pepB (EFER_0649).
- Glutathione <=> (5-L-Glutamyl)-L-amino acid. Glutathione + L-Amino acid <=> Cys-Gly + (5-L-Glutamyl)-L-amino acid (R01262, EC 2.3.2.2). Catalysed by gamma-glutamyltranspeptidase / glutathione hydrolase: ggt.
- Glutathione <=> R-S-Glutathione. RX + Glutathione <=> Halide + R-S-Glutathione (R03522, EC 2.5.1.18). Catalysed by glutathione S-transferase: yfcF (EFER_0862), yliJ (EFER_0979), gst (EFER_1408), EFER_1568, EFER_1791.
- R-S-Glutathione <=> R-S-Cysteinylglycine. R-S-Glutathione + H2O <=> R-S-Cysteinylglycine + L-Glutamate (R03916, EC 2.3.2.2). Catalysed by gamma-glutamyltranspeptidase / glutathione hydrolase: ggt.
- R-S-Cysteinylglycine <=> S-Substituted L-cysteine. R-S-Cysteinylglycine + H2O <=> S-Substituted L-cysteine + Glycine (R04951, EC 3.4.11.1, 3.4.11.2, 3.4.11.23, 3.4.13.-). Catalysed by leucyl aminopeptidase: pepA; aminopeptidase N: pepN; dipeptidase D: pepD; PepB aminopeptidase: pepB.
- Glutathione disulfide <=> Glutathione. 2 Glutathione + NADP+ <=> Glutathione disulfide + NADPH + H+ (R00115, EC 1.8.1.7). Catalysed by glutathione reductase (NADPH): gor (EFER_3493).
- Glutathione <=> 5-Oxoproline + Cys-Gly. Glutathione <=> Cys-Gly + 5-Oxoproline (R11861, EC 4.3.2.7). Catalysed by glutathione-specific gamma-glutamylcyclotransferase: chaC (EFER_1742).
- (R,R)-Tartaric acid <=> Oxaloacetate. (R,R)-Tartaric acid <=> Oxaloacetate + H2O (R00339, EC 4.2.1.32). Catalysed by L(+)-tartrate dehydratase alpha subunit: ttdA (EFER_3209); L(+)-tartrate dehydratase beta subunit: EFER_3208.
- 4-Hydroxy-2-oxoglutarate <=> Glyoxylate. 4-Hydroxy-2-oxoglutarate <=> Pyruvate + Glyoxylate (R00470, EC 4.1.3.42). Catalysed by 2-dehydro-3-deoxyphosphogluconate aldolase / (4S)-4-hydroxy-2-oxoglutarate aldolase: eda.
- L-Asparagine <=> L-Aspartate. ATP + L-Aspartate + Ammonia <=> AMP + Diphosphate + L-Asparagine (R00483, EC 6.3.1.1). Catalysed by aspartate--ammonia ligase: asnA (EFER_4043).
- L-Asparagine <=> L-Aspartate. L-Asparagine + H2O <=> L-Aspartate + Ammonia (R00485, EC 3.5.1.1). Catalysed by L-asparaginase: ansA (EFER_1297), ansB (EFER_2899).
- L-Asparagine <=> L-Aspartate. ATP + L-Aspartate + L-Glutamine + H2O <=> AMP + Diphosphate + L-Asparagine + L-Glutamate (R00578, EC 6.3.5.4). Catalysed by asparagine synthase (glutamine-hydrolysing): asnB (EFER_2435).
- ITP <=> IDP. ITP + H2O <=> IDP + Orthophosphate (R00719, EC 3.6.1.73). Catalysed by inosine/xanthosine triphosphatase: yjjX (EFER_4493).
- ITP <=> IMP. ITP + H2O <=> IMP + Diphosphate (R00720, EC 3.6.1.66). Catalysed by XTP/dITP diphosphohydrolase: yggV; nucleoside triphosphate diphosphatase: mazG.
- ITP <=> IDP. ATP + IDP <=> ADP + ITP (R00722, EC 2.7.4.6). Catalysed by nucleoside-diphosphate kinase: ndk.
- Ethanol <=> Acetaldehyde. Ethanol + NADP+ <=> Acetaldehyde + NADPH + H+ (R00746, EC 1.1.1.2). Catalysed by alcohol/geraniol dehydrogenase (NADP+): yjgB (EFER_3111).
- Ethanol <=> Acetaldehyde. Ethanol + NAD+ <=> Acetaldehyde + NADH + H+ (R00754, EC 1.1.1.1). Catalysed by alcohol dehydrogenase: EFER_3870; S-(hydroxymethyl)glutathione dehydrogenase / alcohol dehydrogenase: frmA; alcohol dehydrogenase: eutG (EFER_0726); acetaldehyde dehydrogenase / alcohol dehydrogenase: adhE; alcohol dehydrogenase, propanol-preferring: adhP; alcohol dehydrogenase: yiaY.
- Maltose 6'-phosphate <=> D-Glucose 6-phosphate. H2O + Maltose 6'-phosphate <=> D-Glucose + D-Glucose 6-phosphate (R00838, EC 3.2.1.122). Catalysed by maltose-6'-phosphate glucosidase: EFER_3977.
- Mannitol <=> D-Fructose. Mannitol + NAD+ <=> D-Fructose + NADH + H+ (R00868, EC 1.1.1.11). Catalysed by D-arabinitol 4-dehydrogenase: EFER_2176.
- D-Ribose <=> D-Ribose 5-phosphate. ATP + D-Ribose <=> ADP + D-Ribose 5-phosphate (R01051, EC 2.7.1.15). Catalysed by ribokinase: EFER_0074, rbsK (EFER_4051).
- ADP-ribose <=> D-Ribose 5-phosphate. ADP-ribose + H2O <=> AMP + D-Ribose 5-phosphate (R01054, EC 3.6.1.13, 3.6.1.-). Catalysed by ADP-ribose diphosphatase: nudF (EFER_2975); ADP compounds hydrolase: nudE (EFER_3363).
- Butanal <=> Butanoyl-CoA. Butanal + CoA + NAD+ <=> Butanoyl-CoA + NADH + H+ (R01172, EC 1.2.1.10). Catalysed by acetaldehyde dehydrogenase / alcohol dehydrogenase: adhE.
- 2-Oxosuccinamate <=> Oxaloacetate. 2-Oxosuccinamate + H2O <=> Oxaloacetate + Ammonia (R00348, EC 3.5.1.3). Catalysed by omega-amidase: yafV.
- Phenyllactate <=> Phenylpyruvate. Phenyllactate + NAD+ <=> Phenylpyruvate + NADH + H+ (R01370, EC 1.1.1.237). Catalysed by hydroxycarboxylate dehydrogenase B: ybiC (EFER_2307).
- Phenyllactate <=> Phenylpyruvate. Phenyllactate + NADP+ <=> Phenylpyruvate + NADPH + H+ (R01371, EC 1.1.1.237). Catalysed by hydroxycarboxylate dehydrogenase B: ybiC.
- Acyl-[acyl-carrier protein] <=> trans-2,3-Dehydroacyl-[acyl-carrier protein]. Acyl-[acyl-carrier protein] + NADP+ <=> trans-2,3-Dehydroacyl-[acyl-carrier protein] + NADPH + H+ (R01404, EC 1.3.1.10). Catalysed by enoyl-[acyl-carrier protein] reductase I: fabI.
- 5-Methylcytosine <=> Thymine. 5-Methylcytosine + H2O <=> Thymine + Ammonia (R01411, EC 3.5.4.1). Catalysed by cytosine/creatinine deaminase: codA.
- D-Xylose <=> D-Xylulose (R01432, EC 5.3.1.5). Catalysed by xylose isomerase: xylA.
- Cob(I)alamin <=> Cobamide coenzyme. ATP + Cob(I)alamin <=> Triphosphate + Cobamide coenzyme (R01492, EC 2.5.1.154, 2.5.1.17). Catalysed by ethanolamine utilization cobalamin adenosyltransferase: eutT (EFER_0720); cob(I)alamin adenosyltransferase: btuR.
- Deoxycytidine <=> dCMP. dCMP + H2O <=> Deoxycytidine + Orthophosphate (R01664, EC 3.1.3.5, 3.1.3.89, 3.1.3.-). Catalysed by 5'-nucleotidase: nagD; 5'/3'-nucleotidase: surE; 5'-nucleotidase: yfdR; 5'-deoxynucleotidase: yfbR; pyrimidine 5'-nucleotidase: yjjG; 5'-nucleotidase / UDP-sugar diphosphatase: ushA.
- Butanoic acid <=> Butanoyl-CoA. Butanoyl-CoA + Acetate <=> Butanoic acid + Acetyl-CoA (R01179, EC 2.8.3.8). Catalysed by acetate CoA/acetoacetate CoA-transferase alpha subunit: atoD; acetate CoA/acetoacetate CoA-transferase beta subunit: atoA.
- Pyridoxal <=> Pyridoxine. Pyridoxine + NADP+ <=> Pyridoxal + NADPH + H+ (R01708, EC 1.1.1.65). Catalysed by pyridoxine 4-dehydrogenase: ydbC (EFER_1595).
- Pyridoxal <=> Pyridoxamine. Pyridoxamine + H2O + Oxygen <=> Pyridoxal + Ammonia + Hydrogen peroxide (R01710, EC 1.4.3.5). Catalysed by pyridoxamine 5'-phosphate oxidase: pdxH.
- Pyridoxal <=> Pyridoxine. Pyridoxine + Oxygen <=> Pyridoxal + Hydrogen peroxide (R01711, EC 1.4.3.5). Catalysed by pyridoxamine 5'-phosphate oxidase: pdxH.
- (R)-S-Lactoylglutathione <=> (R)-Lactate. (R)-S-Lactoylglutathione + H2O <=> Glutathione + (R)-Lactate (R01736, EC 3.1.2.6). Catalysed by hydroxyacylglutathione hydrolase: gloB (EFER_0241), ycbL (EFER_1071).
- 2-Keto-D-gluconic acid <=> D-Gluconic acid. D-Gluconic acid + NADP+ <=> 2-Keto-D-gluconic acid + NADPH + H+ (R01739, EC 1.1.1.215). Catalysed by glyoxylate/hydroxypyruvate/2-ketogluconate reductase: tiaE.
- O-Acetyl-L-homoserine <=> L-Homoserine. Acetyl-CoA + L-Homoserine <=> CoA + O-Acetyl-L-homoserine (R01776, EC 2.3.1.31). Catalysed by homoserine O-succinyltransferase/O-acetyltransferase: metA.
- Glutathionylspermidine <=> Spermidine + Glutathione. ATP + Glutathione + Spermidine <=> ADP + Orthophosphate + Glutathionylspermidine (R01917, EC 6.3.1.8). Catalysed by glutathionylspermidine amidase/synthetase: gss (EFER_2930).
- Glutathionylspermidine <=> Spermidine + Glutathione. Glutathionylspermidine + H2O <=> Glutathione + Spermidine (R01918, EC 3.5.1.78). Catalysed by glutathionylspermidine amidase/synthetase: gss.
- O-Acetyl-L-homoserine <=> L-Homocysteine. O-Acetyl-L-homoserine + Thiosulfate + Thioredoxin + H+ <=> L-Homocysteine + Sulfite + Thioredoxin disulfide + Acetate (R02026). Catalysed by cystathionine gamma-synthase: metB.
- Mannitol <=> D-Mannitol 1-phosphate. D-Mannitol 1-phosphate + H2O <=> Mannitol + Orthophosphate (R02167, EC 3.1.3.22). Catalysed by mannitol-1-/sugar-/sorbitol-6-phosphatase: yfbT (EFER_0876); mannitol-1-/sugar-/sorbitol-6-/2-deoxyglucose-6-phosphatase: yniC (EFER_1340), EFER_2173.
- D-Mannitol 1-phosphate <=> D-Fructose 6-phosphate. D-Mannitol 1-phosphate + NAD+ <=> D-Fructose 6-phosphate + NADH + H+ (R00758, EC 1.1.1.17). Catalysed by mannitol-1-phosphate 5-dehydrogenase: mtlD (EFER_3591).
- (S)-Lactaldehyde <=> Methylglyoxal. (S)-Lactaldehyde + NAD+ <=> Methylglyoxal + NADH + H+ (R10715, EC 1.1.1.6). Catalysed by glycerol dehydrogenase: gldA.
- Arachidonate <=> Phosphatidylcholine. Phosphatidylcholine + H2O <=> 1-Acyl-sn-glycero-3-phosphocholine + Arachidonate (R01317, EC 3.1.1.4). Catalysed by phospholipase A1/A2: pldA.
- Nicotinamide-beta-riboside <=> Nicotinamide. Nicotinamide-beta-riboside + Orthophosphate <=> Nicotinamide + alpha-D-Ribose 1-phosphate (R02294, EC 2.4.2.1). Catalysed by purine-nucleoside phosphorylase: xapA; purine-nucleoside phosphorylase: deoD.
- Nicotinamide-beta-riboside <=> Nicotinamide D-ribonucleotide. Nicotinamide D-ribonucleotide + H2O <=> Nicotinamide-beta-riboside + Orthophosphate (R02323, EC 3.1.3.5). Catalysed by 5'-nucleotidase: nagD; 5'/3'-nucleotidase: surE; 5'-nucleotidase / UDP-sugar diphosphatase: ushA.
- Nicotinamide D-ribonucleotide <=> NAD+. NAD+ + H2O <=> AMP + Nicotinamide D-ribonucleotide (R00103, EC 3.6.1.22, 3.6.1.9). Catalysed by NAD+ diphosphatase: nudC; nucleoside triphosphate diphosphatase: mazG.
- Nicotinamide D-ribonucleotide <=> NAD+. ATP + Nicotinamide D-ribonucleotide <=> Diphosphate + NAD+ (R00137, EC 2.7.7.1, 2.7.7.18). Catalysed by nicotinate-nucleotide adenylyltransferase: nadD; HTH-type transcriptional regulator, transcriptional repressor of NAD biosynthesis genes: EFER_4145, nadR.
- Nicotinamide D-ribonucleotide <=> Nicotinate D-ribonucleotide. Nicotinamide D-ribonucleotide + H2O <=> Nicotinate D-ribonucleotide + Ammonia (R02322, EC 3.5.1.42). Catalysed by nicotinamide-nucleotide amidase: ygaD (EFER_0374).
- Nicotinamide-beta-riboside <=> Nicotinamide D-ribonucleotide. ATP + Nicotinamide-beta-riboside <=> ADP + Nicotinamide D-ribonucleotide (R02324, EC 2.7.1.22). Catalysed by HTH-type transcriptional regulator, transcriptional repressor of NAD biosynthesis genes: EFER_4145, nadR.
- Propane-1,2-diol <=> Propanal. Propane-1,2-diol <=> Propanal + H2O (R02376, EC 4.2.1.28). Catalysed by propanediol dehydratase large subunit: pduC (EFER_2010); propanediol dehydratase medium subunit: PduD (EFER_2011); propanediol dehydratase small subunit: pduE (EFER_2012).
- Propane-1-ol <=> Propanal. Propane-1-ol + NAD+ <=> Propanal + NADH + H+ (R02377, EC 1.1.1.202). Catalysed by 1-propanol dehydrogenase: EFER_2022.
- L-Rhamnose <=> L-Rhamnulose (R02437, EC 5.3.1.14). Catalysed by L-rhamnose isomerase: rhaA (EFER_3868).
- L-Rhamnulose <=> L-Rhamnulose 1-phosphate. ATP + L-Rhamnulose <=> ADP + L-Rhamnulose 1-phosphate (R03014, EC 2.7.1.5). Catalysed by rhamnulokinase: rhaB.
- L-Rhamnulose 1-phosphate <=> Glycerone phosphate. L-Rhamnulose 1-phosphate <=> Glycerone phosphate + (S)-Lactaldehyde (R02263, EC 4.1.2.19). Catalysed by rhamnulose-1-phosphate aldolase: rhaD.
- Deoxycytidine <=> Deoxyuridine. Deoxycytidine + H2O <=> Deoxyuridine + Ammonia (R02485, EC 3.5.4.5). Catalysed by cytidine deaminase: cdd.
- Deoxyuridine <=> dUMP. ATP + Deoxyuridine <=> ADP + dUMP (R02099, EC 2.7.1.21). Catalysed by thymidine kinase: tdk.
- Deoxyuridine <=> dUMP. dUMP + H2O <=> Deoxyuridine + Orthophosphate (R02102, EC 3.1.3.5, 3.1.3.89, 3.1.3.-). Catalysed by 5'-nucleotidase: nagD; 5'/3'-nucleotidase: surE; 5'-nucleotidase: yfdR; 5'-deoxynucleotidase: yfbR; pyrimidine 5'-nucleotidase: yjjG; 5'-nucleotidase / UDP-sugar diphosphatase: ushA.
- Deoxyuridine <=> Uracil. Deoxyuridine + Orthophosphate <=> Uracil + 2-Deoxy-D-ribose 1-phosphate (R02484, EC 2.4.2.3, 2.4.2.4, 2.4.2.1). Catalysed by uridine phosphorylase: udp; thymidine phosphorylase: deoA; purine-nucleoside phosphorylase: xapA; purine-nucleoside phosphorylase: deoD.
- (R)-Lactaldehyde <=> Methylglyoxal. (R)-Lactaldehyde + NAD+ <=> Methylglyoxal + NADH + H+ (R02527, EC 1.1.1.79). Catalysed by glyoxylate/hydroxypyruvate reductase: ycdW.
